KBase model GCF_000347595.1: Folate biosynthesis
Organism: Bibersteinia trehalosi USDA-ARS-USMARC-192
15 reactions and 10 genes.
The model file names no subsystems; reactions are grouped by the subsystem or pathway that their identifiers have in BiGG, VMH, KEGG or MetaCyc, so a group may be only a fragment of its pathway.

1. 5,6,7,8-tetrahydrobiopterin:NAD+ oxidoreductase, EC 1.5.1.34, 1.6.99.7
   NADH + H+ + Dihydrobiopterin ⇌ NAD + Tetrahydrobiopterin  (cytosol)
   Genes: WQG_RS01180

2. 5,6,7,8-tetrahydrobiopterin:NADP+ oxidoreductase, EC 1.5.1.34
   NADPH + H+ + Dihydrobiopterin ⇌ NADP + Tetrahydrobiopterin  (cytosol)
   Genes: WQG_RS01180

3. chorismate:L-glutamine aminotransferase, EC 2.6.1.85
   L-Glutamine + Chorismate ⇌ L-Glutamate + ADC  (cytosol)
   Genes: WQG_RS09130 or WQG_RS07490 or WQG_RS08840

4. 7,8-dihydropteroate:L-glutamate ligase (ADP-forming), EC 6.3.2.12, 6.3.2.17
   ATP + L-Glutamate + Dihydropteroate → ADP + Phosphate + H+ + Dihydrofolate  (cytosol)
   Genes: WQG_RS05020

5. Tetrahydrofolate:L-glutamate gamma-ligase (ADP-forming), EC 6.3.2.17
   ATP + L-Glutamate + Tetrahydrofolate → ADP + Phosphate + H+ + THF-L-glutamate  (cytosol)
   Genes: WQG_RS05020

6. 4-amino-4-deoxychorismate pyruvate-lyase, EC 4.1.3.38
   ADC → Pyruvate + H+ + ABEE  (cytosol)
   Genes: WQG_RS08845

7. 2-amino-4-hydroxy-6-hydroxymethyl-7,8-dihydropteridine-diphosphate:4-aminobenzoate 2-amino-4-hydroxydihydropteridine-6-methenyltransferase, EC 2.5.1.15
   ABEE + 2-Amino-4-hydroxy-6-hydroxymethyl-7-8-dihydropteridinediphosphate → PPi + H+ + Dihydropteroate  (cytosol)
   Genes: WQG_RS10155

8. 2-amino-4-hydroxy-6-hydroxymethyl-7,8-dihydropteridine:4-aminobenzoate 2-amino-4-hydroxydihydropteridine-6-methenyltransferase, EC 2.5.1.15
   ABEE + 6-hydroxymethyl dihydropterin ⇌ H2O + Dihydropteroate  (cytosol)
   Genes: WQG_RS10155

9. GTP 8,9-hydrolase, EC 3.5.4.16
   H2O + GTP → Formamidopyrimidine nucleoside triphosphate  (cytosol)
   Genes: WQG_RS06855

10. formamidopyrimidine nucleoside triphosphate amidohydrolase, EC 3.5.4.16
   H2O + Formamidopyrimidine nucleoside triphosphate ⇌ Formate + H+ + 2,5-Diaminopyrimidine nucleoside triphosphate  (cytosol)
   Genes: WQG_RS06855

11. 2,5-Diaminopyrimidine nucleoside triphosphate mutase, EC 3.5.4.16
   2,5-Diaminopyrimidine nucleoside triphosphate ⇌ 2,5-Diamino-6-(5'-triphosphoryl-3',4'-trihydroxy-2'-oxopentyl)- amino-4-oxopyrimidine  (cytosol)
   Genes: WQG_RS06855

12. 2-Amino-4-hydroxy-6-(erythro-1,2,3-trihydroxypropyl) dihydropteridine triphosphate hydrolase, EC 3.5.4.16
   2,5-Diamino-6-(5'-triphosphoryl-3',4'-trihydroxy-2'-oxopentyl)- amino-4-oxopyrimidine → H2O + 7,8-Dihydroneopterin 3'-triphosphate  (cytosol)
   Genes: WQG_RS06855

13. 2-Amino-4-hydroxy-6-(erythro-1,2,3-trihydroxypropyl) dihydropteridine triphosphate phosphohydrolase (alkaline optimum), EC 3.1.3.1
   3 H2O + 7,8-Dihydroneopterin 3'-triphosphate → 3 Phosphate + 3 H+ + Dihydroneopterin  (cytosol)

14. 2-amino-4-hydroxy-6-(D-erythro-1,2,3-trihydroxypropyl)-7,8-dihydropteridine glycolaldehyde-lyase, EC 4.1.2.25
   Dihydroneopterin ⇌ Glycolaldehyde + 6-hydroxymethyl dihydropterin  (cytosol)
   Genes: WQG_RS00955

15. ATP:2-amino-4-hydroxy-6-hydroxymethyl-7,8-dihydropteridine 6'-pyrophosphotransferase, EC 2.7.6.3
   ATP + 6-hydroxymethyl dihydropterin ⇌ AMP + H+ + 2-Amino-4-hydroxy-6-hydroxymethyl-7-8-dihydropteridinediphosphate  (cytosol)
   Genes: WQG_RS07375